Arginine and proline metabolism in Gardnerella vaginalis
Subsystem of 2702.101 (emmamglass/bacterialvaginosis_interactions), a genome-scale metabolic model of Gardnerella vaginalis. It holds 13 reactions and 9 genes.
The model file names no subsystems; reactions are grouped by the subsystem or pathway that their identifiers have in BiGG, VMH, KEGG or MetaCyc, so a group may be only a fragment of its pathway.
Gene identifiers with a prefix, such as lagg:B0E33_10030, appear to be sequence matches in KEGG and can belong to other species.

- 4-Guanidinobutanamide + H2O -> 4-Guanidinobutanoate + NH3 in the cytosol. 4-Guanidinobutanamide amidohydrolase (EC 3.5.1.4), encoded by lagg:B0E33_10030 or vei:Veis_0353.
- O2 + gamma-L-Glutamylputrescine + H2O -> gamma-glutamyl-gamma-butyraldehyde + H2O2 + NH3 in the cytosol. rxn05124 (EC 1.4.3.-, 1.4.3.M3), encoded by bac:BamMC406_5161.
- (2S,4R)-2-amino-4-hydroxypentanedioate + 2-Oxoglutarate <-> (2R)-2-hydroxy-4-oxopentanedioate + L-Glutamate in the cytosol. L-erythro-4-Hydroxyglutamate:2-oxoglutarate aminotransferase (EC 2.6.1.1, 2.6.1.23), encoded by gva:HMPREF0424_1220.
- ATP + L-Glutamate <-> ADP + L-Glutamyl 5-phosphate in the cytosol. ATP-L-glutamate 5-phosphotransferase (EC 2.7.2.11), encoded by gva:HMPREF0424_1221.
- L-Glutamyl 5-phosphate + NADPH + H+ -> L-Glutamate5-semialdehyde + NADP + Phosphate in the cytosol. Glutamate-5-Semialdehyde Dehydrogenase, Glyoxysome (EC 1.2.1.41), encoded by gva:HMPREF0424_1018.
- 2-Oxoglutarate + Ornithine <-> L-Glutamate + L-Glutamate5-semialdehyde in the cytosol. L-Ornithine:2-oxo-acid aminotransferase (EC 2.6.1.13), no gene assigned.
- Putrescine + Acetyl-CoA -> N-Acetylputrescine + CoA + H+ in the cytosol. Acetyl-Coa:Putrescine N-Acetyltransferase (EC 2.3.1.57), encoded by lcn:C270_02020.
- trans-4-Hydroxy-L-proline + NAD <-> 3-Hydroxy-L-1-pyrroline-5-carboxylate + NADH + 2 H+ in the cytosol. HPROa (EC 1.5.1.2), encoded by gva:HMPREF0424_0647.
- NADP + trans-4-Hydroxy-L-proline <-> NADPH + 2 H+ + 3-Hydroxy-L-1-pyrroline-5-carboxylate in the cytosol. L-hydroxyproline dehydrogenase (NADP) (EC 1.5.1.2), encoded by gva:HMPREF0424_0647.
- L-Arginine + H2O <-> Urea + Ornithine in the cytosol. L-Arginine amidinohydrolase (EC 3.5.3.1), no gene assigned.
- Ornithine -> L-Proline + NH3 in the cytosol. L-Ornithine Ammonia-Lyase (Cyclizing; L-Proline-Forming) (EC 4.3.1.12), encoded by car:cauri_1343.
- NADP + L-Proline <-> 1-Pyrroline-5-carboxylate + NADPH + 2 H+ in the cytosol. 1-pyrroline-5-carboxylate reductase (EC 1.5.1.2), encoded by gva:HMPREF0424_0647.
- NAD + L-Proline <-> NADH + 2 H+ + 1-Pyrroline-5-carboxylate in the cytosol. 1-pyrroline-5-carboxylate reductase (EC 1.5.1.2), encoded by gva:HMPREF0424_0647.

Genes: lagg:B0E33_10030, vei:Veis_0353, bac:BamMC406_5161, gva:HMPREF0424_1220, car:cauri_1343, lcn:C270_02020, gva:HMPREF0424_1018, gva:HMPREF0424_0647, gva:HMPREF0424_1221